Pathway: Biosynthesis of nucleotide sugars - Acetivibrio clariflavus
KEGG pathway ccl01250
Organism: Acetivibrio clariflavus (Prokaryotes > Bacteria > Clostridia > Acetivibrio)
Genes are placed on KEGG's reference pathway by orthology. The organism may not use every step.
Class: Pathway map

UDP-MurNAc biosynthesis, Fru-6P => UDP-MurNAc (module M00995, complete in this genome)
Step 1: D-Fructose 6-phosphate => D-Glucosamine 6-phosphate. L-Glutamine + D-Fructose 6-phosphate <=> L-Glutamate + D-Glucosamine 6-phosphate (R00768, EC 2.6.1.16). Catalysed by glutamine---fructose-6-phosphate transaminase (isomerizing): Clocl_2979.
Step 2: D-Glucosamine 6-phosphate => alpha-D-Glucosamine 1-phosphate. alpha-D-Glucosamine 1-phosphate <=> D-Glucosamine 6-phosphate (R02060, EC 5.4.2.10). Catalysed by phosphoglucosamine mutase: Clocl_2980.
Step 3: alpha-D-Glucosamine 1-phosphate => N-Acetyl-alpha-D-glucosamine 1-phosphate. Acetyl-CoA + alpha-D-Glucosamine 1-phosphate <=> CoA + N-Acetyl-alpha-D-glucosamine 1-phosphate (R05332, EC 2.3.1.157). Catalysed by bifunctional UDP-N-acetylglucosamine pyrophosphorylase / glucosamine-1-phosphate N-acetyltransferase: Clocl_0322; glucosamine-1-phosphate N-acetyltransferase: Clocl_2922.
Step 4: N-Acetyl-alpha-D-glucosamine 1-phosphate => UDP-N-acetyl-alpha-D-glucosamine. UTP + N-Acetyl-alpha-D-glucosamine 1-phosphate <=> Diphosphate + UDP-N-acetyl-alpha-D-glucosamine (R00416, EC 2.7.7.23). Catalysed by bifunctional UDP-N-acetylglucosamine pyrophosphorylase / glucosamine-1-phosphate N-acetyltransferase: Clocl_0322.
Step 5: UDP-N-acetyl-alpha-D-glucosamine => UDP-N-acetyl-3-(1-carboxyvinyl)-D-glucosamine. Phosphoenolpyruvate + UDP-N-acetyl-alpha-D-glucosamine <=> UDP-N-acetyl-3-(1-carboxyvinyl)-D-glucosamine + Orthophosphate (R00660, EC 2.5.1.7). Catalysed by UDP-N-acetylglucosamine 1-carboxyvinyltransferase: Clocl_0307, Clocl_4170.
Step 6: UDP-N-acetyl-3-(1-carboxyvinyl)-D-glucosamine => UDP-N-acetylmuramate. UDP-N-acetylmuramate + NAD+ <=> UDP-N-acetyl-3-(1-carboxyvinyl)-D-glucosamine + NADH + H+ (R03191, EC 1.3.1.98). Catalysed by UDP-N-acetylmuramate dehydrogenase: Clocl_1133. Alternatively: UDP-N-acetylmuramate + NADP+ <=> UDP-N-acetyl-3-(1-carboxyvinyl)-D-glucosamine + NADPH + H+ (R03192, EC 1.3.1.98). Catalysed by UDP-N-acetylmuramate dehydrogenase: Clocl_1133.

dTDP-L-Rha biosynthesis, Glc-1P => dTDP-L-Rha (module M00793, complete in this genome)
Step 1: D-Glucose 1-phosphate => dTDP-glucose. dTTP + D-Glucose 1-phosphate <=> Diphosphate + dTDP-glucose (R02328, EC 2.7.7.24). Catalysed by glucose-1-phosphate thymidylyltransferase: Clocl_2830.
Step 2: dTDP-glucose => dTDP-4-oxo-6-deoxy-D-glucose. dTDP-glucose <=> dTDP-4-oxo-6-deoxy-D-glucose + H2O (R06513, EC 4.2.1.46). Catalysed by dTDP-glucose 4,6-dehydratase: Clocl_1420, Clocl_4191.
Step 3: dTDP-4-oxo-6-deoxy-D-glucose <=> dTDP-4-dehydro-beta-L-rhamnose (R06514, EC 5.1.3.13). Catalysed by dTDP-4-dehydrorhamnose 3,5-epimerase: Clocl_2832.
Step 4: dTDP-4-dehydro-beta-L-rhamnose => dTDP-L-rhamnose. dTDP-L-rhamnose + NADP+ <=> dTDP-4-dehydro-beta-L-rhamnose + NADPH + H+ (R02777, EC 1.1.1.133). Catalysed by dTDP-4-dehydrorhamnose reductase: Clocl_2831.

UDP-Glc biosynthesis, Glc => UDP-Glc (module M00549, complete in this genome)
Step 1: alpha-D-Glucose => alpha-D-Glucose 6-phosphate. ATP + alpha-D-Glucose <=> ADP + alpha-D-Glucose 6-phosphate (R01786, EC 2.7.1.2). Catalysed by glucokinase: Clocl_3057, Clocl_3860.
Step 2: alpha-D-Glucose 6-phosphate => D-Glucose 1-phosphate. D-Glucose 1-phosphate <=> alpha-D-Glucose 6-phosphate (R00959, EC 5.4.2.2). Catalysed by phosphoglucomutase: Clocl_2234.
Step 3: D-Glucose 1-phosphate => UDP-glucose. UTP + D-Glucose 1-phosphate <=> Diphosphate + UDP-glucose (R00289, EC 2.7.7.9). Catalysed by UTP--glucose-1-phosphate uridylyltransferase: Clocl_4130.

GDP-Man biosynthesis, Fru-6P => GDP-Man (module M01000, complete in this genome)
Step 1: D-Fructose 6-phosphate <=> D-Mannose 6-phosphate. D-Mannose 6-phosphate <=> D-Fructose 6-phosphate (R00772, EC 5.3.1.8). Catalysed by mannose-6-phosphate isomerase: Clocl_1331.
Step 2: D-Mannose 6-phosphate <=> D-Mannose 1-phosphate (R01818, EC 5.4.2.8). Catalysed by mannose-1-phosphate guanylyltransferase / phosphomannomutase: Clocl_0585, Clocl_1424.
Step 3: D-Mannose 1-phosphate => GDP-mannose. GTP + D-Mannose 1-phosphate <=> Diphosphate + GDP-mannose (R00885, EC 2.7.7.13). Catalysed by mannose-1-phosphate guanylyltransferase: Clocl_1328; mannose-1-phosphate guanylyltransferase / phosphomannomutase: Clocl_0585, Clocl_1424.

GDP-D-Rha biosynthesis, GDP-Man => GDP-D-Rha (module M01018, partly present)
Step 1: GDP-mannose => GDP-4-dehydro-6-deoxy-D-mannose. Reaction R00888. No gene is listed for this step.
Step 2: GDP-4-dehydro-6-deoxy-D-mannose => GDP-6-deoxy-D-mannose. GDP-6-deoxy-D-mannose + NAD+ <=> GDP-4-dehydro-6-deoxy-D-mannose + NADH + H+ (R03397, EC 1.1.1.281). Catalysed by GDP-4-dehydro-6-deoxy-D-mannose reductase: Clocl_3957. Alternatively: GDP-6-deoxy-D-mannose + NADP+ <=> GDP-4-dehydro-6-deoxy-D-mannose + NADPH + H+ (R03399, EC 1.1.1.281). Catalysed by GDP-4-dehydro-6-deoxy-D-mannose reductase: Clocl_3957.

Further reactions
* UDP-N-acetyl-alpha-D-glucosamine => UDP-2-acetamido-2,6-dideoxy-beta-L-arabino-hexos-4-ulose. UDP-N-acetyl-alpha-D-glucosamine <=> UDP-2-acetamido-2,6-dideoxy-beta-L-arabino-hexos-4-ulose + H2O (R09697, EC 4.2.1.115). Catalysed by UDP-N-acetylglucosamine 4,6-dehydratase: Clocl_1020.
* 2,4-Bis(acetamido)-2,4,6-trideoxy-beta-L-altropyranose => Pseudaminic acid. 2,4-Bis(acetamido)-2,4,6-trideoxy-beta-L-altropyranose + Phosphoenolpyruvate + H2O <=> Pseudaminic acid + Orthophosphate (R09841, EC 2.5.1.97). Catalysed by pseudaminic acid synthase: Clocl_4082.
* UDP-glucose => UDP-glucuronate. UDP-glucose + H2O + 2 NAD+ <=> UDP-glucuronate + 2 NADH + 2 H+ (R00286, EC 1.1.1.22). Catalysed by UDPglucose 6-dehydrogenase: Clocl_1015, Clocl_2817.
* 2,4-Diacetamido-2,4,6-trideoxy-D-mannopyranose => N,N'-Diacetyllegionaminate. 2,4-Diacetamido-2,4,6-trideoxy-D-mannopyranose + Phosphoenolpyruvate + H2O <=> N,N'-Diacetyllegionaminate + Orthophosphate (R10304, EC 2.5.1.101). Catalysed by N,N'-diacetyllegionaminate synthase: Clocl_4180.
* UDP-N-acetyl-alpha-D-glucosamine <=> UDP-N-acetyl-D-mannosamine (R00420, EC 5.1.3.14). Catalysed by UDP-N-acetylglucosamine 2-epimerase (non-hydrolysing): Clocl_0293.
* UDP-glucose <=> UDP-alpha-D-galactose (R00291, EC 5.1.3.2). Catalysed by UDP-glucose 4-epimerase: Clocl_1229.
* D-Glucose 1-phosphate => ADP-glucose. ATP + D-Glucose 1-phosphate <=> Diphosphate + ADP-glucose (R00948, EC 2.7.7.27). Catalysed by glucose-1-phosphate adenylyltransferase: Clocl_2870, Clocl_2871.
* dTDP-6-deoxy-beta-L-talose <=> dTDP-L-rhamnose (R10279, EC 5.1.3.25). Catalysed by dTDP-L-rhamnose 4-epimerase: Clocl_4196.
* alpha-D-Glucose 6-phosphate <=> D-Fructose 6-phosphate (R13199, EC 5.3.1.9). Catalysed by glucose-6-phosphate isomerase: Clocl_1322.
* D-Fructose => D-Fructose 6-phosphate. ATP + D-Fructose <=> ADP + D-Fructose 6-phosphate (R00760, EC 2.7.1.4). Catalysed by fructokinase: Clocl_1827.

Modules complete in this genome
* UDP-Glc biosynthesis, Glc => UDP-Glc (M00549)
* dTDP-L-Rha biosynthesis, Glc-1P => dTDP-L-Rha (M00793)
* UDP-GlcNAc biosynthesis, prokaryotes, Fru-6P => UDP-GlcNAc (M00909)
* UDP-MurNAc biosynthesis, Fru-6P => UDP-MurNAc (M00995)
* GDP-Man biosynthesis, Fru-6P => GDP-Man (M01000)
